One subsystem of AGORA2 Escherichia coli O5 K4 L H4 str ATCC 23502, a genome-scale metabolic model of Escherichia coli O5 K4 L H4 str ATCC 23502, version 2.01: 16 reactions and 9 genes.

1. 1-deoxy-D-xylulose 5-phosphate synthase, EC 4.1.3.37
   Glyceraldehyde 3-phosphate + proton + Pyruvate → Carbon dioxide + 1-deoxy-D-xylulose 5-phosphate  (cytosol)
   Genes: 1268238.3.590.peg

2. 1-deoxy-D-xylulose reductoisomerase, reversible, EC 1.1.1.267
   1-deoxy-D-xylulose 5-phosphate + proton + Nicotinamide adenine dinucleotide phosphate - reduced ⇌ 2-C-methyl-D-erythritol 4-phosphate + Nicotinamide adenine dinucleotide phosphate  (cytosol)
   Genes: ECK4_RS12410

3. 2-C-methyl-D-erythritol 4-phosphate cytidylyltransferase, EC 2.7.7.60
   2-C-methyl-D-erythritol 4-phosphate + CTP + proton → 4-(cytidine 5-diphospho)-2-C-methyl-D-erythritol + Diphosphate  (cytosol)
   Genes: ECK4_RS09785

4. 4-(cytidine 5-diphospho)-2-C-methyl-D-erythritol kinase, EC 2.7.1.148
   4-(cytidine 5-diphospho)-2-C-methyl-D-erythritol + ATP → 2-phospho-4-(cytidine 5-diphospho)-2-C-methyl-D-erythritol + ADP + proton  (cytosol)
   Genes: ECK4_RS06135

5. 2-C-methyl-D-erythritol 2,4-cyclodiphosphate synthase, EC 4.6.1.12
   2-phospho-4-(cytidine 5-diphospho)-2-C-methyl-D-erythritol → 2-C-methyl-D-erythritol 2,4-cyclodiphosphate + CMP  (cytosol)
   Genes: ECK4_RS09780

6. 2C-methyl-D-erythritol 2,4 cyclodiphosphate dehydratase, EC 1.17.7.1
   2-C-methyl-D-erythritol 2,4-cyclodiphosphate + Nicotinamide adenine dinucleotide - reduced → 1-hydroxy-2-methyl-2-(E)-butenyl 4-diphosphate + Water + Nicotinamide adenine dinucleotide  (cytosol)
   Genes: ECK4_RS06905

7. 1-hydroxy-2-methyl-2-(E)-butenyl 4-diphosphate reductase (dmpp), EC 1.17.1.2
   1-hydroxy-2-methyl-2-(E)-butenyl 4-diphosphate + proton + Nicotinamide adenine dinucleotide - reduced → Dimethylallyl diphosphate + Water + Nicotinamide adenine dinucleotide  (cytosol)
   Genes: ECK4_RS11735

8. 4-hydroxy-3-methylbut-2-enyl diphosphate reductase (NADP), reversible, EC 1.17.1.2
   1-hydroxy-2-methyl-2-(E)-butenyl 4-diphosphate + proton + Nicotinamide adenine dinucleotide phosphate - reduced ⇌ Dimethylallyl diphosphate + Water + Nicotinamide adenine dinucleotide phosphate  (cytosol)
   Genes: ECK4_RS11735

9. 1-hydroxy-2-methyl-2-(E)-butenyl 4-diphosphate reductase (ipdp), EC 1.17.1.2
   1-hydroxy-2-methyl-2-(E)-butenyl 4-diphosphate + proton + Nicotinamide adenine dinucleotide - reduced → Water + Isopentenyl diphosphate + Nicotinamide adenine dinucleotide  (cytosol)
   Genes: ECK4_RS11735

10. geranylgeranyltranstransferase, EC 2.5.1.81
   2-trans,6-trans,10-trans-geranylgeranyl diphosphate(3-) + Isopentenyl diphosphate → all-trans-Pentaprenyl diphosphate + Diphosphate  (cytosol)
   Genes: ECK4_RS14900

11. trans-pentaprenyltranstransferase, EC 2.5.1.90
   Isopentenyl diphosphate + all-trans-Pentaprenyl diphosphate → all-trans-Hexaprenyl diphosphate + Diphosphate  (cytosol)
   Genes: ECK4_RS14900

12. trans-hexaprenyltranstransferase, EC 2.5.1.30
   all-trans-Hexaprenyl diphosphate + Isopentenyl diphosphate → all-trans-Heptaprenyl diphosphate + Diphosphate  (cytosol)
   Genes: ECK4_RS14900

13. all-trans-Heptaprenyltransferase, EC 2.5.1.90
   all-trans-Heptaprenyl diphosphate + Isopentenyl diphosphate → all-trans-Octaprenyl diphosphate + Diphosphate  (cytosol)
   Genes: ECK4_RS14900

14. prenyl transferase, EC 2.5.1.30
   Farnesyl diphosphate + 4 Isopentenyl diphosphate → all-trans-Heptaprenyl diphosphate + 4 Diphosphate  (cytosol)

15. isopentenyl-diphosphateNAD(P)+ oxidoreductase, EC 1.17.1.2
   1-hydroxy-2-methyl-2-(E)-butenyl 4-diphosphate + proton + Nicotinamide adenine dinucleotide phosphate - reduced → Water + Isopentenyl diphosphate + Nicotinamide adenine dinucleotide phosphate  (cytosol)
   Genes: ECK4_RS11735

16. solanesyl-diphosphate:4-hydroxybenzoate nonaprenyltransferase
   4-hydroxybenzoate + all-trans-Nonaprenyl diphosphate; solanesyl diphosphate ⇌ Nonaprenyl-4-hydroxybenzoate + Diphosphate  (cytosol)
   Genes: ECK4_RS08005

Genes: ECK4_RS06135, ECK4_RS11735, ECK4_RS12410, 1268238.3.590.peg, ECK4_RS14900, ECK4_RS06905, ECK4_RS09780, ECK4_RS09785, ECK4_RS08005

Subsystem: Terpenoid backbone biosynthesis